L-alanine biosynthesis I in an organism or community that the file does not name
Subsystem of miBC2022_Adlercreutzia_murintestinalis_DSM112345-draft (thh32/MiMiC2), a genome-scale metabolic model of an organism or community that the file does not name. It holds 3 reactions and 2 genes.

1. L-Leucine:2-oxoglutarate aminotransferase, EC 2.6.1.42
   2-Oxoglutarate + L-Leucine ⇌ L-Glutamate + 4MOP  (cytosol)
   Genes: NODE_21_length_39988_cov_15.439378_25423_26601 or NODE_25_length_22829_cov_17.002417_13605_14510
   KEGG R01090; MetaNetX MNXR96229

2. L-Valine:2-oxoglutarate aminotransferase, EC 2.6.1.42
   2-Oxoglutarate + L-Valine ⇌ L-Glutamate + 3-Methyl-2-oxobutanoate  (cytosol)
   Genes: NODE_21_length_39988_cov_15.439378_25423_26601 or NODE_25_length_22829_cov_17.002417_13605_14510
   KEGG R01214; MetaNetX MNXR96230

3. L-Isoleucine:2-oxoglutarate aminotransferase, EC 2.6.1.42
   2-Oxoglutarate + L-Isoleucine ⇌ L-Glutamate + 3MOP  (cytosol)
   Genes: NODE_21_length_39988_cov_15.439378_25423_26601 or NODE_25_length_22829_cov_17.002417_13605_14510
   KEGG R02199; MetaNetX MNXR96228